Pathway: Nitrogen cycle - Methanocella paludicola
KEGG pathway mpd01310
Organism: Methanocella paludicola (Prokaryotes > Archaea > Methanobacteriota > Methanocella)
Derived from the reference map by orthology, which does not show that the pathway is active here.
Class: Pathway map

Reactions
Nitrogen => Ammonia. 16 ATP + Nitrogen + 8 Reduced ferredoxin + 8 H+ + 16 H2O <=> 16 Orthophosphate + 16 ADP + 8 Oxidized ferredoxin + 2 Ammonia + Hydrogen (R05185, EC 1.18.6.1). Catalysed by nitrogenase iron protein NifH: nifH-2 (MCP_0905).
